Histidine metabolism in an organism or community that the file does not name
Subsystem of iSDY_1059 (pascalaldo/bigg_models_data), a genome-scale metabolic model of an organism or community that the file does not name. It holds 10 reactions and 9 genes.
The model file names no subsystems; reactions are grouped by the subsystem or pathway that their identifiers have in BiGG, VMH, KEGG or MetaCyc, so a group may be only a fragment of its pathway.

reaction | equation | compartment | EC | gene rule | PMID
phosphoribosylpyrophosphate synthetase | ATP + alpha-D-Ribose 5-phosphate <=> AMP + H+ + 5-Phospho-alpha-D-ribose 1-diphosphate | cytosol | 2.7.6.1 | SDY_1256 | -
ATP phosphoribosyltransferase | ATP + 5-Phospho-alpha-D-ribose 1-diphosphate => Diphosphate + 1-(5-Phosphoribosyl)-ATP | cytosol | 2.4.2.17 | SDY_2222 | -
phosphoribosyl-ATP pyrophosphatase | H2O + 1-(5-Phosphoribosyl)-ATP => H+ + Diphosphate + 1-(5-Phosphoribosyl)-AMP | cytosol | 3.6.1.31 | SDY_2215 | -
phosphoribosyl-AMP cyclohydrolase | H2O + 1-(5-Phosphoribosyl)-AMP => 1-(5-Phosphoribosyl)-5-[(5-phosphoribosylamino)methylideneamino]imidazole-4-carboxamide | cytosol | 3.5.4.19 | SDY_2215 | -
1-(5-phosphoribosyl)-5-[(5-phosphoribosylamino)methylideneamino)imidazole-4-carboxamide isomerase | 1-(5-Phosphoribosyl)-5-[(5-phosphoribosylamino)methylideneamino]imidazole-4-carboxamide <=> 5-[(5-phospho-1-deoxyribulos-1-ylamino)methylideneamino]-1-(5-phosphoribosyl)imidazole-4-carboxamide | cytosol | 5.3.1.16 | SDY_2217 | -
Imidazole-glycerol-3-phosphate synthase | L-Glutamine + 5-[(5-phospho-1-deoxyribulos-1-ylamino)methylideneamino]-1-(5-phosphoribosyl)imidazole-4-carboxamide => 5-Amino-1-(5-Phospho-D-ribosyl)imidazole-4-carboxamide + D-erythro-1-(Imidazol-4-yl)glycerol 3-phosphate + L-Glutamate + H+ | cytosol | 2.4.2.-, 4.1.3.-, 4.3.2. | SDY_2218 and SDY_2216 | -
imidazoleglycerol-phosphate dehydratase | D-erythro-1-(Imidazol-4-yl)glycerol 3-phosphate => H2O + 3-(Imidazol-4-yl)-2-oxopropyl phosphate | cytosol | 4.2.1.19 | SDY_2219 | -
histidinol-phosphate transaminase | L-Glutamate + 3-(Imidazol-4-yl)-2-oxopropyl phosphate => 2-Oxoglutarate + L-Histidinol phosphate | cytosol | 2.6.1.9 | SDY_2220 | -
histidinol-phosphatase | H2O + L-Histidinol phosphate => L-Histidinol + Phosphate | cytosol | 3.1.3.15 | SDY_2219 | -
histidinol dehydrogenase | H2O + L-Histidinol + 2 NAD+ => 3 H+ + L-Histidine + 2 NADH | cytosol | 1.1.1.23 | SDY_2221 | -

Genes: SDY_2222, SDY_2221, SDY_2219, SDY_2220, SDY_2218, SDY_2216, SDY_2215, SDY_2217, SDY_1256